One subsystem of Gut microbiome atlas model msp_0157, a genome-scale metabolic model of Klebsiella aerogenes (metagenomic species pangenome msp_0157): 18 reactions.
The model file names no subsystems; reactions are grouped by the subsystem or pathway that their identifiers have in BiGG, VMH, KEGG or MetaCyc, so a group may be only a fragment of its pathway.

- L-Serine + indol => H2O + L-Tryptophan in the cytosol. L-Serine hydro-lyase (adding indoleglycerol-phosphate) (EC 4.2.1.20), no gene assigned.
- H+ + Pretyrosine => H2O + CO2 + L-Phenylalanine in the cytosol. L-Arogenate hydro-lyase (decarboxylating) (EC 4.2.1.51, 4.2.1.91), no gene assigned.
- H2O + Phosphoenolpyruvate + D-Erythrose4-phosphate => Phosphate + H+ + DAHP in the cytosol. Phosphoenolpyruvate:D-erythrose-4-phosphate (EC 2.5.1.54, 4.1.2.15), no gene assigned.
- DAHP => Phosphate + H+ + 5-Dehydroquinate in the cytosol. 2-Dehydro-3-deoxy-D-arabino-heptonate 7-phosphate phosphate-lyase (EC 4.2.3.4, 4.6.1.3), no gene assigned.
- 5-Dehydroquinate => H2O + 3-Dehydroshikimate in the cytosol. 3-Dehydroquinate hydro-lyase (EC 4.2.1.10), no gene assigned.
- NADP + Shikimate <=> NADPH + H+ + 3-Dehydroshikimate in the cytosol. Shikimate:NADP+ 5-oxidoreductase (EC 1.1.1.25, 1.1.1.282), no gene assigned.
- Glyceraldehyde3-phosphate + indol => Indoleglycerol phosphate in the cytosol. (1S,2R)-1-C-(indol-3-yl)glycerol 3-phosphate (EC 4.1.2.8, 4.2.1.20), no gene assigned.
- ATP + Shikimate => ADP + 3-phosphoshikimate in the cytosol. ATP:shikimate 3-phosphotransferase (EC 2.7.1.71), no gene assigned.
- Phosphoenolpyruvate + 3-phosphoshikimate <=> Phosphate + H+ + 5-O--1-Carboxyvinyl-3-phosphoshikimate in the cytosol. Phosphoenolpyruvate:3-phosphoshikimate (EC 2.5.1.19), no gene assigned.
- 5-O--1-Carboxyvinyl-3-phosphoshikimate => Phosphate + H+ + Chorismate in the cytosol. 5-O-(1-Carboxyvinyl)-3-phosphoshikimate phosphate-lyase (EC 4.2.3.5), no gene assigned.
- NH3 + Chorismate => H2O + Pyruvate + H+ + Anthranilate in the cytosol. Chorismate pyruvate-lyase (amino-accepting) (EC 4.1.3.27), no gene assigned.
- Anthranilate + PRPP => PPi + N-5-phosphoribosyl-anthranilate in the cytosol. N-(5-Phospho-D-ribosyl)anthranilate:pyrophosphate (EC 2.4.2.18), no gene assigned.
- N-5-phosphoribosyl-anthranilate <=> 1-(2-carboxyphenylamino)-1-deoxyribulose 5-phosphate in the cytosol. N-(5-Phospho-beta-D-ribosyl)anthranilate ketol-isomerase (EC 5.3.1.24), no gene assigned.
- H+ + 1-(2-carboxyphenylamino)-1-deoxyribulose 5-phosphate => H2O + CO2 + Indoleglycerol phosphate in the cytosol. 1-(2-Carboxyphenylamino)-1-deoxy-D-ribulose-5-phosphate (EC 4.1.1.48), no gene assigned.
- L-Glutamine + Chorismate => Pyruvate + L-Glutamate + H+ + Anthranilate in the cytosol. Chorismate pyruvate-lyase (amino-accepting) (EC 4.1.3.27), no gene assigned.
- Chorismate => Prephenate in the cytosol. Chorismate pyruvatemutase (EC 5.4.99.5), no gene assigned.
- H+ + Prephenate => H2O + CO2 + Phenylpyruvate in the cytosol. Prephenate hydro-lyase (decarboxylating) (EC 4.2.1.51, 4.2.1.91), no gene assigned.
- NAD + Prephenate => NADH + CO2 + p-hydroxyphenylpyruvate in the cytosol. Prephenate:NAD+ oxidoreductase(decarboxylating) (EC 1.3.1.12, 1.3.1.43, 1.3.1.52), no gene assigned.

Subsystem: Phenylalanine, tyrosine and tryptophan biosynthesis